UMP biosynthesis III in an organism or community that the file does not name
Subsystem of 382_genome (pavan-kumar-s/community_modelling), a genome-scale metabolic model of an organism or community that the file does not name. It holds 8 reactions and 10 genes.

1. L-Glutamine amidohydrolase (rxn00189_c0), EC 6.3.5.5, 2.7.2.9
   H2O + L-Glutamine -> NH3 + L-Glutamate  (cytosol)
   Genes: NODE_1_3318045_3321263 and NODE_1_3316879_3318024 and NODE_1_631140_631727 and (NODE_1_3948658_3946997 or NODE_1_122636_121713 or NODE_1_3801993_3802922)
   KEGG R00256; MetaNetX MNXR100030

2. hydrogen-carbonate:L-glutamine amido-ligase (ADP-forming, carbamate-phosphorylating) (rxn00414_c0), EC 6.3.5.5, 2.7.2.9
   H2O + 2 ATP + L-Glutamine + H2CO3 -> Phosphate + 2 H+ + 2 ADP + L-Glutamate + Carbamoylphosphate  (cytosol)
   Genes: NODE_1_3318045_3321263 and NODE_1_3316879_3318024
   KEGG R00575; MetaNetX MNXR96485

3. Carbamoyl-phosphate:L-aspartate carbamoyltransferase (rxn01018_c0), EC 2.1.3.2
   Carbamoylphosphate + L-Aspartate <-> Phosphate + H+ + N-Carbamoyl-L-aspartate  (cytosol)
   Genes: NODE_1_3133362_3132469
   KEGG R01397; MetaNetX MNXR96080

4. (S)-Dihydroorotate amidohydrolase (rxn01465_c0), EC 3.5.2.3
   H2O + S-Dihydroorotate <-> H+ + N-Carbamoyl-L-aspartate  (cytosol)
   Genes: NODE_2_230749_229718
   KEGG R01993; MetaNetX MNXR97428

5. Orotidine-5'-phosphate:diphosphate phospho-alpha-D-ribosyl-transferase (rxn01362_c0), EC 2.4.2.10
   PRPP + Orotate -> PPi + H+ + Orotidylic acid  (cytosol)
   Genes: NODE_1_2360153_2359515
   KEGG R01870; MetaNetX MNXR102231

6. orotidine-5'-phosphate carboxy-lyase (UMP-forming) (rxn00710_c0), EC 4.1.1.23
   H+ + Orotidylic acid -> CO2 + UMP  (cytosol)
   Genes: NODE_2_499053_499787
   KEGG R00965; MetaNetX MNXR102190

7. rxn07456 (rxn07456_c0), EC 6.3.5.5, 2.7.2.9
   NH3 + 2 ATP + H2CO3 -> Phosphate + 2 H+ + 2 ADP + Carbamoylphosphate  (cytosol)
   Genes: NODE_1_3318045_3321263 and NODE_1_3316879_3318024
   KEGG R07641; MetaNetX MNXR96486

8. 5-fluorouridine monophosphate:diphosphate phospho-alpha-D-ribosyl-transferase (rxn11759_c0), EC 2.4.2.10
   PRPP + 5-FU -> PPi + 5-Fluorouridine monophosphate  (cytosol)
   Genes: NODE_1_2360153_2359515
   KEGG R08231; MetaNetX MNXR95071

Genes: NODE_1_3318045_3321263, NODE_1_3316879_3318024, NODE_1_631140_631727, NODE_1_3948658_3946997, NODE_1_122636_121713, NODE_1_3801993_3802922, NODE_2_499053_499787, NODE_1_3133362_3132469, NODE_1_2360153_2359515, NODE_2_230749_229718